Tetracycline biosynthesis in Desulfovibrio desulfuricans (strain ATCC 27774 / DSM 6949)
Subsystem of Path2Models BMID000000140713, a genome-scale metabolic model of Desulfovibrio desulfuricans (strain ATCC 27774 / DSM 6949). It holds 1 reaction and 1 gene.
The model assigns no subsystems; reactions are grouped by the KEGG pathway of their KEGG reaction, so a group may be only a fragment of its pathway. Arrows are two-way because the pipeline did not curate directions.

reaction | equation | compartment | EC | gene rule | PMID
MNXR358_i: Acetyl-CoA:carbon-dioxide ligase (ADP-forming) | H(+) + malonyl-CoA(5-) + ADP + phosphate <=> acetyl-CoA(4-) + ATP + bicarbonate | intracellular | 6.4.1.2 | Ddes_0458 | -